One subsystem of 525263.3 (emmamglass/ProbioticsAndWomensHealth), a genome-scale metabolic model of Corynebacterium lipophiloflavum DSM 44291: 5 reactions and 7 genes.
The model file names no subsystems; reactions are grouped by the subsystem or pathway that their identifiers have in BiGG, VMH, KEGG or MetaCyc, so a group may be only a fragment of its pathway.
Identifiers like csan:E3227_04495 are KEGG genes, often of other species, which seem to stand in for this genome's matching genes.

- 3,4-Dihydroxymandelaldehyde + NADH + H+ <-> 3,4-Dihydroxyphenylethyleneglycol + NAD in the cytosol. 3,4-Dihydroxyphenylglycolaldehyde Reductase (EC 1.1.1.1), encoded by csan:E3227_04495 or bxe:Bxe_B2518 or msm:MSMEG_6616 or cur:cu1829.
- 5-Carboxy-2-oxohept-3-enedioate + H+ -> 2-Hydroxyhepta-2,4-dienedioate + CO2 in the cytosol. 5-Oxopent-3-ene-1,2,5-tricarboxylate carboxy-lyase (EC 4.1.1.68), encoded by sti:Sthe_2803.
- 2-Oxohept-3-enedioate <-> 2-Hydroxyhepta-2,4-dienedioate in the cytosol. rxn02885 (EC 5.3.2.M1, 5.3.3.-), encoded by sti:Sthe_2803.
- L-Dopa + O2 -> 4-(L-Alanin-3-yl)-2-hydroxy-cis,cis-muconate 6-semialdehyde + H+ in the cytosol. 3,4-Dihydroxy-L-Phenylalanine:Oxygen 4,5-Oxidoreductase (Recyclizing) (EC 1.13.11.-, 1.13.11.29), encoded by mtv:RVBD_0781.
- 3-Fumarylpyruvate + H2O -> Pyruvate + H+ + Fumarate in the cytosol. 3-Fumarylpyruvate Fumarylhydrolase (EC 3.7.1.-, 3.7.1.20, 3.7.1.5), encoded by csan:E3227_00330.

Subsystem: Tyrosine metabolism